Glycerolipid metabolism in Clostridium botulinum (strain 657 / Type Ba4)
Subsystem of Path2Models BMID000000140868, a genome-scale metabolic model of Clostridium botulinum (strain 657 / Type Ba4). It holds 16 reactions and 24 genes.
The model assigns no subsystems; reactions are grouped by the KEGG pathway of their KEGG reaction, so a group may be only a fragment of its pathway. Arrows are two-way because the pipeline did not curate directions.

1. ATP:(R)-glycerate 3-phosphotransferase, EC 2.7.1.31
   H(+) + 3-phospho-D-glycerate + ADP <-> D-glycerate + ATP  (intracellular)
   Genes: CLJ_B2445 or MetaCyc_GCP3_2416_MONOMER
   KEGG R01514

2. D-Glyceraldehyde:NAD+ oxidoreductase, EC 1.2.1.3
   H2O + D-glyceraldehyde + NAD(+) <-> 2 H(+) + NADH(2-) + D-glycerate  (intracellular)
   Genes: CLJ_B1148
   KEGG R01752

3. glycerol:NAD+ 2-oxidoreductase, EC 1.1.1.1, 1.1.1.14, 1.1.1.287, 1.1.1.6, 1.1.99.22
   H(+) + NADH(2-) + glycerone <-> NAD(+) + alditol  (intracellular)
   Genes: CLJ_B1021 or CLJ_B2203 or MetaCyc_GCP3_1002_MONOMER or MetaCyc_GCP3_2176_MONOMER
   KEGG R01034

4. ATP:glycerol 3-phosphotransferase, EC 2.7.1.30
   H(+) + sn-glycerol 3-phosphate(2-) + ADP <-> ATP + alditol  (intracellular)
   Genes: CLJ_B3012 or MetaCyc_GCP3_2979_MONOMER
   KEGG R00847

5. glycerol:NADP+ 2-oxidoreductase (glycerone-forming), EC 1.1.1.-, 1.1.1.156
   H(+) + glycerone + NADPH <-> NADP(+) + alditol  (intracellular)
   Genes: CLJ_B1021 or CLJ_B2203
   KEGG R01039

6. sn-glycerol-3-phosphate phosphohydrolase, EC 3.1.3.21
   H2O + sn-glycerol 3-phosphate(2-) <-> alditol + phosphate  (intracellular)
   Genes: CLJ_B3012
   KEGG R00841

7. 1-acylglycerol acylhydrolase, EC 3.1.1.23, 3.1.1.79
   H2O + a monoacylglycerol <-> H(+) + fatty acid anion + alditol  (intracellular)
   KEGG R01351, R07293

8. triacylglycerol acylhydrolase, EC 3.1.1.3, 3.1.1.34, 3.1.1.79
   H2O + a triacylglycerol <-> H(+) + 1,2-diacyl-sn-glycerol + fatty acid anion  (intracellular)
   Genes: CLJ_B0899 or MetaCyc_GCP3_2247_MONOMER
   KEGG R01369, R02250

9. UDPglucose:1,2-diacylglycerol 3-D-glucosyltransferase, EC 2.4.1.157
   H(+) + UDP + 3-D-Glucosyl-1,2-diacylglycerol <-> UDP-D-glucose(2-) + 1,2-diacyl-sn-glycerol  (intracellular)
   Genes: CLJ_B0165
   KEGG R02689

10. 1,2-diacyl-sn-glycerol acylhydrolase, EC 3.1.1.-, 3.1.1.3, 3.1.1.79
   H2O + 1,2-diacyl-sn-glycerol <-> H(+) + a monoacylglycerol + fatty acid anion  (intracellular)
   Genes: CLJ_B0899
   KEGG R02687, R05209

11. ATP:1,2-diacylglycerol 3-phosphotransferase, EC 2.7.1.107
   H(+) + a 1,2-diacylglycerol-3-phosphate + ADP <-> ATP + 1,2-diacyl-sn-glycerol  (intracellular)
   Genes: CLJ_B3204 or MetaCyc_GCP3_3166_MONOMER
   KEGG R02240

12. 1,2-diacyl-sn-glycerol 3-phosphate phosphohydrolase, EC 3.1.3.4, 3.1.3.81
   1,2-diacyl-sn-glycerol + phosphate <-> a 1,2-diacylglycerol-3-phosphate + H2O  (intracellular)
   Genes: CLJ_B3204
   KEGG R02239

13. acyl-CoA:1-acyl-sn-glycerol-3-phosphate 2-O-acyltransferase, EC 2.3.1.51
   a 1,2-diacylglycerol-3-phosphate + CoA <-> 1-acyl-sn-glycerol 3-phosphate + acyl-CoA  (intracellular)
   Genes: CLJ_B0256 or CLJ_B0484 or MetaCyc_GCP3_471_MONOMER
   KEGG R02241

14. acyl-CoA:sn-glycerol-3-phosphate 1-O-acyltransferase, EC 2.3.1.15
   CoA + 1-acyl-sn-glycerol 3-phosphate <-> acyl-CoA + sn-glycerol 3-phosphate(2-)  (intracellular)
   Genes: CLJ_B2363 or CLJ_B2681 or MetaCyc_GCP3_2649_MONOMER or MetaCyc_GCP3_247_MONOMER
   KEGG R00851

15. acyl-CoA:1,2-diacyl-sn-glycerol O-acyltransferase, EC 2.3.1.20
   CoA + a triacylglycerol <-> acyl-CoA + 1,2-diacyl-sn-glycerol  (intracellular)
   Genes: CLJ_B0899
   KEGG R02251

16. ATP:glycerone phosphotransferase, EC 2.7.1.29
   H(+) + ADP + glycerone phosphate <-> ATP + glycerone  (intracellular)
   Genes: CLJ_B1020 or MetaCyc_GCP3_1298_MONOMER or MetaCyc_GCP3_1001_MONOMER
   KEGG R01011